One subsystem of Path2Models BMID000000142675, a genome-scale metabolic model of Propionibacterium propionicum (strain F0230a): 75 reactions and 50 genes.
The model assigns no subsystems; reactions are grouped by the KEGG pathway of their KEGG reaction, so a group may be only a fragment of its pathway. Arrows are two-way because the pipeline did not curate directions.

reaction | equation | compartment | EC | gene rule | PMID
ATP:pyruvate 2-O-phosphotransferase | pyruvate + ATP <=> H(+) + ADP + phosphoenolpyruvate | intracellular | 2.7.1.40 | HMPREF9154_1910 or HMPREF9154_3048 | -
GTP:pyruvate 2-O-phosphotransferase | H(+) + pyruvate + GTP <=> H(+) + GDP(2-) + phosphoenolpyruvate | intracellular | 2.7.1.40 | HMPREF9154_1910 | -
2'-Deoxyguanosine 5'-diphosphate:oxidized-thioredoxin 2'-oxidoreductase | thioredoxin + GDP(2-) <=> thioredoxin disulfide + H2O + dGDP | intracellular | 1.17.4.1 | HMPREF9154_1988 | -
ATP:dGMP phosphotransferase | dGDP + ADP <=> ATP + dGMP(2-) | intracellular | 2.7.4.12, 2.7.4.8 | HMPREF9154_1620 | -
2'-Deoxyguanosine 5'-monophosphate phosphohydrolase | H2O + dGMP(2-) <=> 2'-deoxyguanosine + phosphate | intracellular | 3.1.3.2, 3.1.3.31, 3.1.3.5, 3.1.3.6, 3.6.1.11 | HMPREF9154_0296 or HMPREF9154_1755 | -
Deoxyguanosine:orthophosphate ribosyltransferase | guanine + 2-deoxy-alpha-D-ribose 1-phosphate(2-) <=> 2'-deoxyguanosine + phosphate | intracellular | 2.4.2.1, 2.4.2.4 | HMPREF9154_1142 or HMPREF9154_2373 | -
dGTP triphosphohydrolase | H2O + dGTP(3-) <=> H(+) + triphosphate(4-) + 2'-deoxyguanosine | intracellular | 3.1.5.1 | HMPREF9154_1455 | -
ATP:deoxyguanosine 5'-phosphotransferase | H(+) + dGMP(2-) + ADP <=> ATP + 2'-deoxyguanosine | intracellular | 2.7.1.113, 2.7.1.74 | HMPREF9154_0296 or HMPREF9154_1755 | -
2'-Deoxyguanosine 5'-triphosphate diphosphohydrolase | H2O + dGTP(3-) <=> H(+) + diphosphate(3-) + dGMP(2-) | intracellular | 3.5.4.25, 3.6.1.-, 3.6.1.19, 3.6.1.23, 3.6.1.55, 3.6.1.56 | HMPREF9154_0588 or HMPREF9154_0975 | -
5-phosphoribosylamine:diphosphate phospho-alpha-D-ribosyltransferase (glutamate-amidating) | H2O + L-glutamine zwitterion + 5-phosphoribosyl diphosphate <=> diphosphate(3-) + 5-phosphonato-D-ribosylaminium(1-) + L-glutamate | intracellular | 2.4.2.14 | HMPREF9154_2554 | -
Xanthosine-5'-phosphate:L-glutamine amido-ligase (AMP-forming) | H2O + 5'-xanthylate(2-) + ATP + L-glutamine zwitterion <=> 2 H(+) + diphosphate(3-) + GMP(3-) + AMP + L-glutamate | intracellular | 6.3.4.1, 6.3.5.2 | HMPREF9154_2130 | -
5'-Phosphoribosylformylglycinamide:L-glutamine amido-ligase (ADP-forming) | H2O + ATP + L-glutamine zwitterion + N(2)-formyl-N(1)-(5-phospho-D-ribosyl)glycinamide(2-) <=> H(+) + 2-(Formamido)-N1-(5-prime-phosphoribosyl)acetamidine + ADP + L-glutamate + phosphate | intracellular | 6.3.5.3 | HMPREF9154_0512 or HMPREF9154_0513 or HMPREF9154_0598 | -
2-(Formamido)-N1-(5-phosphoribosyl)acetamidine cyclo-ligase (ADP-forming) | H(+) + ATP + 2-(Formamido)-N1-(5-prime-phosphoribosyl)acetamidine <=> H(+) + 5-amino-1-(5-phosphonato-D-ribosyl)imidazol-3-ium + ADP + phosphate | intracellular | 6.3.3.1 | HMPREF9154_2553 | -
5-amino-1-(5-phospho-D-ribosyl)imidazole:carbon-dioxide ligase (ADP-forming) | 2 H(+) + 5-carboxylatoamino-1-(5-O-phosphonato-D-ribosyl)imidazole(3-) + ADP + phosphate <=> ATP + 5-amino-1-(5-phosphonato-D-ribosyl)imidazol-3-ium + bicarbonate | intracellular | 6.3.4.18 | HMPREF9154_0948 | -
Xanthosine-5'-phosphate:ammonia ligase (AMP-forming) | 2 H(+) + diphosphate(3-) + GMP(3-) + AMP <=> NH4(+) + 5'-xanthylate(2-) + ATP | intracellular | 6.3.4.1, 6.3.5.2 | HMPREF9154_2130 | -
Deoxyadenosine aminohydrolase | H(+) + H2O + 2'-deoxyadenosine <=> NH4(+) + 2'-deoxyinosine | intracellular | 3.5.4.17, 3.5.4.4 | HMPREF9154_1132 | -
Deoxyinosine:orthophosphate ribosyltransferase | hypoxanthine + 2-deoxy-alpha-D-ribose 1-phosphate(2-) <=> phosphate + 2'-deoxyinosine | intracellular | 2.4.2.1, 2.4.2.4 | HMPREF9154_1142 or HMPREF9154_2373 | -
Adenosine aminohydrolase | H(+) + H2O + adenosine <=> NH4(+) + inosine | intracellular | 3.5.4.4 | HMPREF9154_1132 | -
Inosine 5'-monophosphate phosphohydrolase | inosine + phosphate <=> IMP(2-) + H2O | intracellular | 3.1.3.1, 3.1.3.31, 3.1.3.5 | HMPREF9154_0296 or HMPREF9154_1755 | -
IMP:L-aspartate ligase (GDP-forming) | H(+) + IMP(2-) + L-aspartate(1-) + GTP <=> 2 H(+) + GDP(2-) + N(6)-(1,2-dicarboxylatoethyl)-AMP(4-) + phosphate | intracellular | 6.3.4.4 | HMPREF9154_0488 | -
N6-(1,2-dicarboxyethyl)AMP AMP-lyase (fumarate-forming) | AMP + fumarate(2-) <=> N(6)-(1,2-dicarboxylatoethyl)-AMP(4-) | intracellular | 4.3.2.2 | HMPREF9154_0498 | -
ATP:GMP phosphotransferase | H(+) + GMP(3-) + ATP <=> GDP(2-) + ADP | intracellular | 2.7.4.8 | HMPREF9154_1620 | -
polyribonucleotide:phosphate guanylyltransferase | A 3'-phosphopolynucleotide + phosphate <=> GDP(2-) + A 3'-phosphopolynucleotide | intracellular | 2.7.7.8 | HMPREF9154_1283 | -
polyribonucleotide:phosphate adenylyltransferase | A 3'-phosphopolynucleotide + phosphate <=> A 3'-phosphopolynucleotide + ADP | intracellular | 2.7.7.8 | HMPREF9154_1283 | -
ATP:polynucleotide adenylyltransferase | ATP + A 3'-phosphopolynucleotide <=> diphosphate(3-) + A 3'-phosphopolynucleotide | intracellular | 2.7.7.19, 2.7.7.48, 2.7.7.6 | HMPREF9154_1619 or HMPREF9154_2225 or HMPREF9154_2292 or HMPREF9154_2293 | -
GTP:RNA guanylyltransferase (DNA-directed) | A 3'-phosphopolynucleotide + GTP <=> diphosphate(3-) + A 3'-phosphopolynucleotide | intracellular | 2.7.7.48, 2.7.7.6 | HMPREF9154_1619 or HMPREF9154_2225 or HMPREF9154_2292 or HMPREF9154_2293 | -
Deoxyadenosine 5'-triphosphate:DNA deoxynucleotidyltransferase (DNA-directed) | diphosphate(3-) + DNA <=> dATP + DNA | intracellular | 2.7.7.7 | HMPREF9154_0002 or HMPREF9154_1668 or HMPREF9154_1752 or HMPREF9154_1906 or HMPREF9154_2080 or HMPREF9154_2694 | -
dATP:pyruvate 2-O-phosphotransferase | pyruvate + dATP <=> H(+) + dADP + phosphoenolpyruvate | intracellular | 2.7.1.40 | HMPREF9154_1910 | -
2'-Deoxyadenosine 5'-diphosphate:oxidized-thioredoxin 2'-oxidoreductase | thioredoxin + ADP <=> thioredoxin disulfide + H2O + dADP | intracellular | 1.17.4.1 | HMPREF9154_1988 | -
ATP:dAMP phosphotransferase | dADP + ADP <=> ATP + dAMP | intracellular | 2.7.4.11, 2.7.4.3 | HMPREF9154_2235 | -
2'-Deoxyadenosine 5'-monophosphate phosphohydrolase | H2O + dAMP <=> 2'-deoxyadenosine + phosphate | intracellular | 3.1.3.5 | HMPREF9154_0296 or HMPREF9154_1755 | -
Deoxyadenosine:orthophosphate ribosyltransferase | adenine + 2-deoxy-alpha-D-ribose 1-phosphate(2-) <=> 2'-deoxyadenosine + phosphate | intracellular | 2.4.2.1, 2.4.2.4 | HMPREF9154_1142 or HMPREF9154_2373 | -
ATP:deoxyadenosine 5'-phosphotransferase | H(+) + dAMP + ADP <=> ATP + 2'-deoxyadenosine | intracellular | 2.7.1.74, 2.7.1.76 | HMPREF9154_0296 or HMPREF9154_1755 | -
ATP:dADP phosphotransferase | ATP + dADP <=> dATP + ADP | intracellular | 2.7.4.6 | HMPREF9154_1910 | -
dGTP:pyruvate 2-O-phosphotransferase | pyruvate + dGTP(3-) <=> H(+) + dGDP + phosphoenolpyruvate | intracellular | 2.7.1.40 | HMPREF9154_1910 | -
ATP:dGDP phosphotransferase | H(+) + ATP + dGDP <=> dGTP(3-) + ADP | intracellular | 2.7.4.6 | HMPREF9154_1910 | -
Deoxyguanosine 5'-triphosphate:DNA deoxynucleotidyltransferase (DNA-directed) | diphosphate(3-) + DNA <=> dGTP(3-) + DNA | intracellular | 2.7.7.7 | HMPREF9154_0002 or HMPREF9154_1668 or HMPREF9154_1752 or HMPREF9154_1906 or HMPREF9154_2080 or HMPREF9154_2694 | -
AMP:diphosphate phospho-D-ribosyltransferase | adenine + 5-phosphoribosyl diphosphate <=> diphosphate(3-) + AMP | intracellular | 2.4.2.7, 2.4.2.8 | HMPREF9154_1647 | -
IMP:diphosphate phospho-D-ribosyltransferase | hypoxanthine + 5-phosphoribosyl diphosphate <=> diphosphate(3-) + IMP(2-) | intracellular | 2.4.2.8 | HMPREF9154_0416 | -
IMP:NAD+ oxidoreductase | H(+) + NADH(2-) + 5'-xanthylate(2-) <=> IMP(2-) + H2O + NAD(+) | intracellular | 1.1.1.205 | HMPREF9154_2085 or HMPREF9154_2144 or HMPREF9154_2145 | -
Inosine 5'-triphosphate pyrophosphohydrolase | H2O + ITP(3-) <=> H(+) + diphosphate(3-) + IMP(2-) | intracellular | 3.6.1.-, 3.6.1.19, 3.6.1.8 | HMPREF9154_0588 or HMPREF9154_0975 | -
IMP 1,2-hydrolase (decyclizing) | IMP(2-) + H2O <=> 5-formamido-1-(5-phospho-D-ribosyl)imidazole-4-carboxamide(2-) | intracellular | 2.1.2.3, 3.5.4.10 | HMPREF9154_2109 | -
10-Formyltetrahydrofolate:5'-phosphoribosyl-5-amino-4-imidazolecarboxamide formyltransferase | 10-formyltetrahydrofolate(2-) + 5-amino-1-(5-phospho-D-ribosyl)imidazole-4-carboxamide(2-) <=> 5-formamido-1-(5-phospho-D-ribosyl)imidazole-4-carboxamide(2-) + (6S)-5,6,7,8-tetrahydrofolate | intracellular | 2.1.2.3 | HMPREF9154_2109 or HMPREF9154_2110 | -
5-formaminoimidazole-4-carboxamide-1-beta-D-ribofuranosyl 5'-monophosphate synthetase | ATP + 5-amino-1-(5-phospho-D-ribosyl)imidazole-4-carboxamide(2-) + formate <=> 5-formamido-1-(5-phospho-D-ribosyl)imidazole-4-carboxamide(2-) + ADP + phosphate | intracellular | 6.3.4.- | HMPREF9154_2109 | -
10-Formyltetrahydrofolate:5'-phosphoribosylglycinamide formyltransferase | H(+) + N(2)-formyl-N(1)-(5-phospho-D-ribosyl)glycinamide(2-) + (6S)-5,6,7,8-tetrahydrofolate <=> 10-formyltetrahydrofolate(2-) + N(1)-(5-phospho-D-ribosyl)glycinamide(1-) | intracellular | 2.1.2.2 | HMPREF9154_2110 or HMPREF9154_2109 | -
5-Phospho-D-ribosylamine:glycine ligase (ADP-forming) | H(+) + N(1)-(5-phospho-D-ribosyl)glycinamide(1-) + ADP + phosphate <=> glycine + ATP + 5-phosphonato-D-ribosylaminium(1-) | intracellular | 6.3.4.13 | HMPREF9154_0497 | -
5'-Inosinate phosphoribohydrolase | hypoxanthine + D-ribose 5-phosphate <=> IMP(2-) + H2O | intracellular | 3.2.2.12 | HMPREF9154_0416 | -
XMP:pyrophosphate phosphoribosyltransferase | 9H-xanthine + 5-phosphoribosyl diphosphate <=> diphosphate(3-) + 5'-xanthylate(2-) | intracellular | 2.4.2.22, 2.4.2.8 | HMPREF9154_0416 | -
GMP:diphosphate 5-phospho-alpha-D-ribosyltransferase | guanine + 5-phosphoribosyl diphosphate <=> diphosphate(3-) + GMP(3-) | intracellular | 2.4.2.22, 2.4.2.7, 2.4.2.8 | HMPREF9154_0416 or HMPREF9154_1647 | -
Guanosine 5'-monophosphate phosphohydrolase | guanosine + phosphate <=> GMP(3-) + H2O | intracellular | 3.1.3.1, 3.1.3.2, 3.1.3.25, 3.1.3.31, 3.1.3.5, 3.1.3.6, 3.6.1.11 | HMPREF9154_0296 or HMPREF9154_1755 | -
GTP diphosphohydrolase (diphosphate-forming) | H2O + GTP <=> H(+) + diphosphate(3-) + GMP(3-) | intracellular | 3.5.4.25, 3.6.1.19, 3.6.1.55, 3.6.1.8, 3.6.1.9 | HMPREF9154_0588 or HMPREF9154_0975 | -
XTP pyrophosphohydrolase | H(+) + diphosphate(3-) + 5'-xanthylate(2-) <=> XTP(3-) + H2O | intracellular | 3.6.1.-, 3.6.1.19 | HMPREF9154_0588 or HMPREF9154_0975 | -
2'-Deoxyinosine-5'-triphosphate pyrophosphohydrolase | dITP + H2O <=> H(+) + diphosphate(3-) + dIMP | intracellular | 3.6.1.-, 3.6.1.19 | HMPREF9154_0588 or HMPREF9154_0975 | -
1-(5'-Phosphoribosyl)-5-amino-4-imidazolecarboxamide:pyrophosphate phosphoribosyltransferase | 5-phosphoribosyl diphosphate + 5-amino-4-imidazolecarboxyamide <=> diphosphate(3-) + 5-amino-1-(5-phospho-D-ribosyl)imidazole-4-carboxamide(2-) | intracellular | 2.4.2.7 | HMPREF9154_1647 | -
1-(5'-Phosphoribosyl)-5-amino-4-(N-succinocarboxamide)-imidazole AMP-lyase | (2S)-2-[5-amino-1-(5-O-phosphonato-beta-D-ribosyl)imidazole-4-carboxamido]succinate <=> 5-amino-1-(5-phospho-D-ribosyl)imidazole-4-carboxamide(2-) + fumarate(2-) | intracellular | 4.3.2.2 | HMPREF9154_0498 | -
Xanthosine 5'-phosphate phosphohydrolase | H2O + 5'-xanthylate(2-) <=> xanthosine + phosphate | intracellular | 3.1.3.5 | HMPREF9154_0296 or HMPREF9154_1755 | -
Xanthosine:orthophosphate ribosyltransferase | 9H-xanthine + alpha-D-ribose 1-phosphate(2-) <=> xanthosine + phosphate | intracellular | 2.4.2.-, 2.4.2.1 | HMPREF9154_1142 or HMPREF9154_2373 | -
ATP:GDP phosphotransferase | H(+) + GTP + ADP <=> ATP + GDP(2-) | intracellular | 2.7.4.6, 2.7.4.8 | HMPREF9154_1910 | -
inosine:phosphate alpha-D-ribosyltransferase | hypoxanthine + alpha-D-ribose 1-phosphate(2-) <=> inosine + phosphate | intracellular | 2.4.2.1, 2.4.2.15, 2.4.2.44 | HMPREF9154_1142 or HMPREF9154_2373 | -
ATP:D-ribose-5-phosphate diphosphotransferase | H(+) + AMP + 5-phosphoribosyl diphosphate <=> ATP + D-ribose 5-phosphate | intracellular | 2.7.6.1 | HMPREF9154_0568 or HMPREF9154_3106 | -
D-Ribose 1,5-phosphomutase | alpha-D-ribose 1-phosphate(2-) <=> D-ribose 5-phosphate | intracellular | 5.4.2.2, 5.4.2.7 | HMPREF9154_1435 | -
ADP-ribose ribophosphohydrolase | H2O + ADP-D-ribose <=> 2 H(+) + AMP + D-ribose 5-phosphate | intracellular | 3.6.1.-, 3.6.1.13, 3.6.1.21, 3.6.1.53 | HMPREF9154_2009 | -
1-(5-Phosphoribosyl)-5-amino-4-carboxyimidazole:L-aspartate ligase (ADP-forming) | H(+) + (2S)-2-[5-amino-1-(5-O-phosphonato-beta-D-ribosyl)imidazole-4-carboxamido]succinate + ADP + phosphate <=> ATP + L-aspartate(1-) + 5-amino-1-(5-phosphonato-D-ribosyl)imidazole-4-carboxylate | intracellular | 6.3.2.6 | HMPREF9154_0509 | -
5-carboxyamino-1-(5-phospho-D-ribosyl)imidazole carboxymutase | 5-amino-1-(5-phosphonato-D-ribosyl)imidazole-4-carboxylate <=> 5-carboxylatoamino-1-(5-O-phosphonato-D-ribosyl)imidazole(3-) | intracellular | 5.4.99.18 | HMPREF9154_0949 | -
ATP:AMP phosphotransferase | AMP + ATP <=> 2 ADP | intracellular | 2.7.4.3 | HMPREF9154_2235 | -
guanosine 3'-diphosphate 5'-triphosphate 5'-phosphohydrolase | 2 H(+) + guanosine 3',5'-bis(diphosphate) + phosphate <=> H(+) + guanosine 3'-diphosphate 5'-triphosphate + H2O | intracellular | 3.6.1.11, 3.6.1.40 | HMPREF9154_0595 | -
ATP:GTP 3'-diphosphotransferase | H(+) + AMP + guanosine 3'-diphosphate 5'-triphosphate <=> ATP + GTP | intracellular | 2.7.6.5 | HMPREF9154_1645 | -
2',3'-Cyclic GMP 3'-nucleotidohydrolase | H2O + 2',3'-cyclic GMP <=> H(+) + 3'-GMP | intracellular | 3.1.4.16 | HMPREF9154_2339 | -
2',3'-Cyclic AMP 3'-nucleotidohydrolase | H2O + 2',3'-cyclic AMP <=> H(+) + 3'-AMP | intracellular | 3.1.4.16 | HMPREF9154_2339 | -
ATP:ADP phosphatransferase | ATP + ADP <=> ATP + ADP | intracellular | 2.4.2.12, 2.7.4.6, 3.6.4.10 | HMPREF9154_1910 | -
ATP:adenosine 5'-phosphotransferase | H(+) + AMP + ADP <=> adenosine + ATP | intracellular | 2.7.1.20, 2.7.1.74 | HMPREF9154_0296 or HMPREF9154_1755 | -
Adenosine 5'-monophosphate phosphohydrolase | adenosine + phosphate <=> AMP + H2O | intracellular | 3.1.3.1, 3.1.3.2, 3.1.3.31, 3.1.3.5, 3.1.3.6, 3.6.1.11, 3.6.1.5, 3.6.1.9 | HMPREF9154_0296 or HMPREF9154_1755 | -
Adenosine:phosphate alpha-D-ribosyltransferase | adenosine + phosphate <=> adenine + alpha-D-ribose 1-phosphate(2-) | intracellular | 2.4.2.1, 2.4.2.28 | HMPREF9154_1142 or HMPREF9154_2373 | -
Adenosine ribohydrolase | H2O + adenosine <=> adenine + beta-D-ribose | intracellular | 3.2.2.1, 3.2.2.7, 3.2.2.8 | HMPREF9154_1142 or HMPREF9154_2373 | -
guanosine:phosphate alpha-D-ribosyltransferase | guanine + alpha-D-ribose 1-phosphate(2-) <=> guanosine + phosphate | intracellular | 2.4.2.1, 2.4.2.15 | HMPREF9154_1142 or HMPREF9154_2373 | -

Subsystem: Purine metabolism